KBase model GCF_000317105.1: Purine metabolism
Organism: Oxynema acuminatum PCC 6304
47 reactions and 92 genes.
The model file names no subsystems; reactions are grouped by the subsystem or pathway that their identifiers have in BiGG, VMH, KEGG or MetaCyc, so a group may be only a fragment of its pathway.

1. guanosine-3',5'-bis(diphosphate) 3'-diphosphohydrolase, EC 3.1.7.2
   H2O + Guanosine 3',5'-bis(diphosphate) -> PPi + GDP  (cytosol)
   Genes: OSCIL6304_RS09760
   KEGG R00336

2. ATP:AMP phosphotransferase, EC 2.7.4.3
   ATP + AMP + H+ <-> 2 ADP  (cytosol)
   Genes: OSCIL6304_RS23560 and OSCIL6304_RS13500
   KEGG R00127

3. 1-(5-Phospho-D-ribosyl)-5-amino-4-imidazolecarboxylate carboxy-lyase, EC 4.1.1.21
   H+ + 5'-Phosphoribosyl-4-carboxy-5-aminoimidazole -> CO2 + AIR  (cytosol)
   Genes: (OSCIL6304_RS23695 and OSCIL6304_RS12955) or OSCIL6304_RS12955 or OSCIL6304_RS23695
   KEGG R04209

4. 2-(Formamido)-N1-(5-phosphoribosyl)acetamidine cyclo-ligase (ADP-forming), EC 6.3.3.1
   ATP + 5'-Phosphoribosylformylglycinamidine <-> ADP + Phosphate + H+ + AIR  (cytosol)
   Genes: OSCIL6304_RS20530
   KEGG R04208

5. 2'-Deoxyguanosine 5'-monophosphate phosphohydrolase, EC 3.1.3.5
   H2O + dGMP -> Phosphate + Deoxyguanosine  (cytosol)
   Genes: OSCIL6304_RS04145
   KEGG R01968

6. rxn04457
   5-Hydroxy-2-oxo-4-ureido-2,5-dihydro-1H-imidazole-5-carboxylate -> CO2 + (R)-Allantoin  (cytosol)
   KEGG R06605

7. 5-phosphoribosylamine:diphosphate phospho-alpha-D-ribosyltransferase (glutamate-amidating), EC 2.4.2.14
   H2O + L-Glutamine + PRPP -> PPi + L-Glutamate + H+ + 5-Phosphoribosylamine  (cytosol)
   Genes: OSCIL6304_RS04405
   KEGG R01072

8. 5-Phospho-D-ribosylamine:glycine ligase (ADP-forming), EC 6.3.4.13
   ATP + Glycine + 5-Phosphoribosylamine -> ADP + Phosphate + H+ + GAR  (cytosol)
   Genes: OSCIL6304_RS16180
   KEGG R04144

9. 10-Formyltetrahydrofolate:5'-phosphoribosylglycinamide formyltransferase, EC 2.1.2.2
   10-Formyltetrahydrofolate + GAR <-> H+ + Tetrahydrofolate + N-Formyl-GAR  (cytosol)
   Genes: OSCIL6304_RS12440
   KEGG R04325

10. 10-Formyltetrahydrofolate:5'-phosphoribosyl-5-amino-4-imidazolecarboxamide formyltransferase, EC 2.1.2.3
   10-Formyltetrahydrofolate + AICAR <-> Tetrahydrofolate + FAICAR  (cytosol)
   Genes: OSCIL6304_RS00590
   KEGG R04560

11. IMP 1,2-hydrolase (decyclizing), EC 2.1.2.3, 3.5.4.10
   H2O + IMP <-> FAICAR  (cytosol)
   Genes: OSCIL6304_RS00590
   KEGG R01127

12. 5'-Phosphoribosylformylglycinamide:L-glutamine amido-ligase (ADP-forming), EC 6.3.5.3
   H2O + ATP + L-Glutamine + N-Formyl-GAR -> ADP + Phosphate + L-Glutamate + H+ + 5'-Phosphoribosylformylglycinamidine  (cytosol)
   Genes: OSCIL6304_RS22905 and OSCIL6304_RS22900 and OSCIL6304_RS04400
   KEGG R04463

13. ATP:GDP phosphotransferase, EC 2.7.4.6
   ATP + GDP <-> ADP + GTP  (cytosol)
   Genes: OSCIL6304_RS09695
   KEGG R00330

14. Adenosine 5'-monophosphate phosphohydrolase, EC 3.1.3.5
   H2O + AMP -> Phosphate + Adenosine  (cytosol)
   Genes: OSCIL6304_RS04145
   KEGG R00183

15. Adenosine ribohydrolase, EC 3.2.2.1, 3.2.2.7, 3.2.2.8
   H2O + Adenosine <-> D-Ribose + Adenine  (cytosol)
   Genes: OSCIL6304_RS25120
   KEGG R01245

16. Xanthosine ribohydrolase, EC 3.2.2.1, 3.2.2.8
   H2O + Xanthosine <-> D-Ribose + XAN  (cytosol)
   Genes: OSCIL6304_RS25120
   KEGG R02143

17. Inosine ribohydrolase, EC 3.2.2.1, 3.2.2.2, 3.2.2.8
   H2O + Inosine <-> D-Ribose + HYXN  (cytosol)
   Genes: OSCIL6304_RS25120
   KEGG R01770

18. Guanosine ribohydrolase, EC 3.2.2.1, 3.2.2.8
   H2O + Guanosine <-> D-Ribose + Guanine  (cytosol)
   Genes: OSCIL6304_RS25120
   KEGG R01677

19. GMP:diphosphate 5-phospho-alpha-D-ribosyltransferase, EC 2.4.2.22, 2.4.2.7, 2.4.2.8
   PRPP + Guanine -> PPi + H+ + GMP  (cytosol)
   Genes: OSCIL6304_RS27250
   KEGG R01229

20. Guanosine 5'-monophosphate phosphohydrolase, EC 3.1.3.5
   H2O + GMP -> Phosphate + Guanosine  (cytosol)
   Genes: OSCIL6304_RS04145
   KEGG R01227

21. ATP:GMP phosphotransferase, EC 2.7.4.8
   ATP + H+ + GMP <-> ADP + GDP  (cytosol)
   Genes: OSCIL6304_RS04000
   KEGG R00332

22. XMP:pyrophosphate phosphoribosyltransferase, EC 2.4.2.22, 2.4.2.8
   PRPP + XAN -> PPi + H+ + XMP  (cytosol)
   Genes: OSCIL6304_RS27250
   KEGG R02142

23. Xanthosine-5'-phosphate:L-glutamine amido-ligase (AMP-forming), EC 6.3.5.2
   H2O + ATP + L-Glutamine + XMP -> PPi + AMP + L-Glutamate + 3 H+ + GMP  (cytosol)
   Genes: OSCIL6304_RS24910
   KEGG R01231

24. Xanthosine 5'-phosphate phosphohydrolase, EC 3.1.3.5
   H2O + XMP -> Phosphate + Xanthosine  (cytosol)
   Genes: OSCIL6304_RS04145
   KEGG R02719

25. IMP:NAD+ oxidoreductase, EC 1.1.1.205
   H2O + NAD + IMP <-> NADH + H+ + XMP  (cytosol)
   Genes: OSCIL6304_RS08800 and OSCIL6304_RS03485
   KEGG R01130

26. AMP:diphosphate phospho-D-ribosyltransferase, EC 2.4.2.7, 2.4.2.8
   PRPP + Adenine -> PPi + AMP + H+  (cytosol)
   Genes: OSCIL6304_RS26150
   KEGG R00190

27. Adenosine aminohydrolase, EC 3.5.4.4
   H2O + H+ + Adenosine -> NH3 + Inosine  (cytosol)
   Genes: OSCIL6304_RS26370 and OSCIL6304_RS22815
   KEGG R01560

28. IMP:L-aspartate ligase (GDP-forming), EC 6.3.4.4
   GTP + L-Aspartate + IMP -> Phosphate + GDP + 2 H+ + Adenylosuccinate  (cytosol)
   Genes: OSCIL6304_RS22810
   KEGG R01135

29. N6-(1,2-dicarboxyethyl)AMP AMP-lyase (fumarate-forming), EC 4.3.2.2
   Adenylosuccinate <-> AMP + Fumarate  (cytosol)
   Genes: OSCIL6304_RS01610
   KEGG R01083

30. 1-(5'-Phosphoribosyl)-5-amino-4-(N-succinocarboxamide)-imidazole AMP-lyase, EC 4.3.2.2
   SAICAR <-> H+ + Fumarate + AICAR  (cytosol)
   Genes: OSCIL6304_RS01610
   KEGG R04559

31. Inosine 5'-monophosphate phosphohydrolase, EC 3.1.3.5, 3.1.3.99
   H2O + IMP -> Phosphate + Inosine  (cytosol)
   Genes: OSCIL6304_RS04145
   KEGG R01126

32. ATP:(d)GMP phosphotransferase, EC 2.7.4.12, 2.7.4.8
   ATP + H+ + dGMP <-> ADP + dGDP  (cytosol)
   Genes: OSCIL6304_RS04000
   KEGG R02090

33. ATP:dGDP phosphotransferase, EC 2.7.4.6
   ATP + dGDP <-> ADP + dGTP  (cytosol)
   Genes: OSCIL6304_RS09695
   KEGG R01857

34. 1-(5-Phosphoribosyl)-5-amino-4-carboxyimidazole:L-aspartate ligase (ADP-forming), EC 6.3.2.6
   ATP + L-Aspartate + 5'-Phosphoribosyl-4-carboxy-5-aminoimidazole -> ADP + Phosphate + H+ + SAICAR  (cytosol)
   Genes: OSCIL6304_RS29510
   KEGG R04591

35. ATP:IDP phosphotransferase, EC 2.7.4.6
   ATP + IDP <-> ADP + ITP  (cytosol)
   Genes: OSCIL6304_RS09695
   KEGG R00722

36. ADPribose ribophosphohydrolase, EC 3.6.1.-, 3.6.1.13, 3.6.1.21
   H2O + ADPribose -> AMP + 2 H+ + ribose-5-phosphate  (cytosol)
   Genes: OSCIL6304_RS01345 and OSCIL6304_RS27560 and OSCIL6304_RS16160 and OSCIL6304_RS19285
   KEGG R01054_C00117xC03736

37. ATP:sulfate adenylyltransferase, EC 2.7.7.4
   ATP + Sulfate <-> PPi + APS  (cytosol)
   Genes: OSCIL6304_RS08295
   KEGG R00529

38. ATP:adenylylsulfate 3'-phosphotransferase, EC 2.7.1.25
   ATP + APS <-> ADP + 3-phosphoadenylylsulfate + H+  (cytosol)
   Genes: OSCIL6304_RS06610
   KEGG R00509

39. ATP:GTP 3'-diphosphotransferase, EC 2.7.6.5
   ATP + GTP <-> AMP + 2 H+ + Guanosine 5'-triphosphate,3'-diphosphate  (cytosol)
   Genes: OSCIL6304_RS09760 or OSCIL6304_RS19015
   KEGG R00429

40. ATP diphosphate-lyase (cyclizing; 3',5'-cyclic-AMP-forming), EC 4.6.1.1
   ATP -> PPi + H+ + cAMP  (cytosol)
   Genes: (OSCIL6304_RS11020 and OSCIL6304_RS17840 and OSCIL6304_RS13880 and OSCIL6304_RS12780 and OSCIL6304_RS17795 and OSCIL6304_RS19450 and OSCIL6304_RS12130 and OSCIL6304_RS04210 and OSCIL6304_RS28360 and OSCIL6304_RS31325 and OSCIL6304_RS12785 and OSCIL6304_RS31390 and OSCIL6304_RS26465 and OSCIL6304_RS15290 and OSCIL6304_RS11770 and OSCIL6304_RS24430 and OSCIL6304_RS18315 and OSCIL6304_RS05105 and OSCIL6304_RS26470 and OSCIL6304_RS20575 and OSCIL6304_RS04285 and OSCIL6304_RS12800 and OSCIL6304_RS23940 and OSCIL6304_RS00300 and OSCIL6304_RS13960 and OSCIL6304_RS24960 and OSCIL6304_RS13080 and OSCIL6304_RS02230 and OSCIL6304_RS21305 and OSCIL6304_RS22430 and OSCIL6304_RS11015 and OSCIL6304_RS19500 and OSCIL6304_RS10560 and OSCIL6304_RS19210 and OSCIL6304_RS02470 and OSCIL6304_RS29445 and OSCIL6304_RS09285 and OSCIL6304_RS22440 and OSCIL6304_RS14920 and OSCIL6304_RS31320 and OSCIL6304_RS26895 and OSCIL6304_RS02775 and OSCIL6304_RS25235 and OSCIL6304_RS25240 and OSCIL6304_RS24610 and OSCIL6304_RS05640 and OSCIL6304_RS11010 and OSCIL6304_RS30735 and OSCIL6304_RS19485 and OSCIL6304_RS02540 and OSCIL6304_RS21360) or (OSCIL6304_RS11020 and OSCIL6304_RS17840 and OSCIL6304_RS13880 and OSCIL6304_RS12780 and OSCIL6304_RS17795 and OSCIL6304_RS19450 and OSCIL6304_RS12130 and OSCIL6304_RS31325 and OSCIL6304_RS28360 and OSCIL6304_RS04210 and OSCIL6304_RS12785 and OSCIL6304_RS31390 and OSCIL6304_RS26465 and OSCIL6304_RS15290 and OSCIL6304_RS11770 and OSCIL6304_RS24430 and OSCIL6304_RS18315 and OSCIL6304_RS26470 and OSCIL6304_RS05105 and OSCIL6304_RS20575 and OSCIL6304_RS04285 and OSCIL6304_RS12800 and OSCIL6304_RS00300 and OSCIL6304_RS23940 and OSCIL6304_RS13960 and OSCIL6304_RS24960 and OSCIL6304_RS13080 and OSCIL6304_RS02230 and OSCIL6304_RS11015 and OSCIL6304_RS10560 and OSCIL6304_RS21305 and OSCIL6304_RS19500 and OSCIL6304_RS22430 and OSCIL6304_RS02470 and OSCIL6304_RS19210 and OSCIL6304_RS29445 and OSCIL6304_RS09285 and OSCIL6304_RS31320 and OSCIL6304_RS14920 and OSCIL6304_RS22440 and OSCIL6304_RS26895 and OSCIL6304_RS25235 and OSCIL6304_RS02775 and OSCIL6304_RS25240 and OSCIL6304_RS24610 and OSCIL6304_RS05640 and OSCIL6304_RS11010 and OSCIL6304_RS30735 and OSCIL6304_RS19485 and OSCIL6304_RS02540 and OSCIL6304_RS21360)
   KEGG R00089

41. Urea amidohydrolase, EC 3.5.1.5
   H2O + 2 H+ + Urea -> CO2 + 2 NH3  (cytosol)
   Genes: (OSCIL6304_RS16800 and OSCIL6304_RS16795 and OSCIL6304_RS15745) or (OSCIL6304_RS16845 and OSCIL6304_RS16835 and OSCIL6304_RS16840 and OSCIL6304_RS16805)
   KEGG R00131

42. ATP:dAMP phosphotransferase, EC 2.7.4.11, 2.7.4.3
   ATP + H+ + dAMP <-> ADP + dADP  (cytosol)
   Genes: OSCIL6304_RS23560 and OSCIL6304_RS13500
   KEGG R01547

43. ATP:dADP phosphotransferase, EC 2.7.4.6
   ATP + dADP <-> ADP + dATP  (cytosol)
   Genes: OSCIL6304_RS09695
   KEGG R01137

44. 2'-Deoxyadenosine 5'-monophosphate phosphohydrolase, EC 3.1.3.5
   H2O + dAMP -> Phosphate + Deoxyadenosine  (cytosol)
   Genes: OSCIL6304_RS04145
   KEGG R02088

45. Deoxyadenosine aminohydrolase, EC 3.5.4.4
   H2O + H+ + Deoxyadenosine -> NH3 + Deoxyinosine  (cytosol)
   Genes: OSCIL6304_RS26370 and OSCIL6304_RS22815
   KEGG R02556

46. 2'-Deoxyguanosine 5'-triphosphate:oxydized-thioredoxin 2'-oxidoreductase, EC 1.17.4.2
   GTP + trdrd -> H2O + dGTP + trdox  (cytosol)
   KEGG R02020

47. 2'-Deoxyadenosine 5'-triphosphate:oxydized-thioredoxin 2'-oxidoreductase, EC 1.17.4.2
   ATP + trdrd -> H2O + dATP + trdox  (cytosol)
   KEGG R02014

Genes: OSCIL6304_RS01610, OSCIL6304_RS06610, OSCIL6304_RS09760, OSCIL6304_RS23560, OSCIL6304_RS13500, OSCIL6304_RS04145, OSCIL6304_RS23695, OSCIL6304_RS12955, OSCIL6304_RS24910, OSCIL6304_RS25120, OSCIL6304_RS26150, OSCIL6304_RS04405, OSCIL6304_RS09695, OSCIL6304_RS22810, OSCIL6304_RS04000, OSCIL6304_RS27250, OSCIL6304_RS29510, OSCIL6304_RS00590, OSCIL6304_RS01345, OSCIL6304_RS27560, OSCIL6304_RS16160, OSCIL6304_RS19285, OSCIL6304_RS16180, OSCIL6304_RS08295, OSCIL6304_RS19015, OSCIL6304_RS11020, OSCIL6304_RS17840, OSCIL6304_RS13880, OSCIL6304_RS12780, OSCIL6304_RS17795, OSCIL6304_RS19450, OSCIL6304_RS12130, OSCIL6304_RS04210, OSCIL6304_RS28360, OSCIL6304_RS31325, OSCIL6304_RS12785, OSCIL6304_RS31390, OSCIL6304_RS26465, OSCIL6304_RS15290, OSCIL6304_RS11770, OSCIL6304_RS24430, OSCIL6304_RS18315, OSCIL6304_RS05105, OSCIL6304_RS26470, OSCIL6304_RS20575, OSCIL6304_RS04285, OSCIL6304_RS12800, OSCIL6304_RS23940, OSCIL6304_RS00300, OSCIL6304_RS13960, OSCIL6304_RS24960, OSCIL6304_RS13080, OSCIL6304_RS02230, OSCIL6304_RS21305, OSCIL6304_RS22430, OSCIL6304_RS11015, OSCIL6304_RS19500, OSCIL6304_RS10560, OSCIL6304_RS19210, OSCIL6304_RS02470, OSCIL6304_RS29445, OSCIL6304_RS09285, OSCIL6304_RS22440, OSCIL6304_RS14920, OSCIL6304_RS31320, OSCIL6304_RS26895, OSCIL6304_RS02775, OSCIL6304_RS25235, OSCIL6304_RS25240, OSCIL6304_RS24610, OSCIL6304_RS05640, OSCIL6304_RS11010, OSCIL6304_RS30735, OSCIL6304_RS19485, OSCIL6304_RS02540, OSCIL6304_RS21360, OSCIL6304_RS16800, OSCIL6304_RS16795, OSCIL6304_RS15745, OSCIL6304_RS16845, OSCIL6304_RS16835, OSCIL6304_RS16840, OSCIL6304_RS16805, OSCIL6304_RS20530, OSCIL6304_RS08800, OSCIL6304_RS03485, OSCIL6304_RS22905, OSCIL6304_RS22900, OSCIL6304_RS04400, OSCIL6304_RS12440, OSCIL6304_RS26370, OSCIL6304_RS22815